MetaCyc:L-tryptophan biosynthesis in an organism or community that the file does not name
Subsystem of Model Exported from COBRA Toolbox (emilpaulitz/PCM), a genome-scale metabolic model of an organism or community that the file does not name. It holds 13 reactions and 10 genes.

1. Chorismate pyruvate-lyase (amino-accepting) (R00986_EXP_1), EC 4.1.3.27
   Glutamine + Chorismate + 28.0431 prot_G00589 + 26.2926 prot_G00938 + 12.147 prot_G01555 -> Pyruvate + Glutamate + H+, proton + Anthranilate  (chloroplast)
   Genes: ATKyr_1_2G30290 and ATKyr_1_3G51030 and ATKyr_1_5G56670
   Note: GPR curated from Uniprot stating that this enzyme is aheterotetramer, and a phylogenetic tree from an MSA of allgenes from KEGG associated to this reaction to find out whichof the genes not manually curated in Uniprot is an isoform ofwhich manually curated subunit.

2. (1S,2R)-1-C-(indol-3-yl)glycerol 3-phosphate D-glyceraldehyde-3-phosphate-lyase (reversible) (R02340_REV_EXP_1), EC 4.2.1.20, 4.1.2.8
   2 H+, proton + Glyceraldehyde 3-phosphate + Indole + 1095.28 prot_G00663 + 1706.79 prot_G00989 -> Indoleglycerol phosphate  (chloroplast)
   Genes: ATKyr_1_3G49810 and ATKyr_1_4G34360

3. (1S,2R)-1-C-(indol-3-yl)glycerol 3-phosphate D-glyceraldehyde-3-phosphate-lyase (R02340_EXP_1), EC 4.2.1.20, 4.1.2.8
   Indoleglycerol phosphate + 494.642 prot_G00663 + 770.806 prot_G00989 -> 2 H+, proton + Glyceraldehyde 3-phosphate + Indole  (chloroplast)
   Genes: ATKyr_1_3G49810 and ATKyr_1_4G34360

4. (1S,2R)-1-C-(indol-3-yl)glycerol 3-phosphate D-glyceraldehyde-3-phosphate-lyase (reversible) (R02340_REV_EXP_2), EC 4.2.1.20, 4.1.2.8
   2 H+, proton + Glyceraldehyde 3-phosphate + Indole + 1095.28 prot_G00663 + 1683.57 prot_G01372 -> Indoleglycerol phosphate  (chloroplast)
   Genes: ATKyr_1_3G49810 and ATKyr_1_5G53640

5. (1S,2R)-1-C-(indol-3-yl)glycerol 3-phosphate D-glyceraldehyde-3-phosphate-lyase (R02340_EXP_2), EC 4.2.1.20, 4.1.2.8
   Indoleglycerol phosphate + 494.642 prot_G00663 + 760.323 prot_G01372 -> 2 H+, proton + Glyceraldehyde 3-phosphate + Indole  (chloroplast)
   Genes: ATKyr_1_3G49810 and ATKyr_1_5G53640

6. N-(5-Phospho-beta-D-ribosyl)anthranilate ketol-isomerase (R03509_EXP_1), EC 5.3.1.24
   3 H+, proton + N-(5-Phospho-D-ribosyl)anthranilate + 0.0663312 prot_G00234 -> 1-(2-Carboxyphenylamino)-1-deoxy-D-ribulose 5-phosphate  (chloroplast)
   Genes: ATKyr_1_1G36220

7. 1-(2-Carboxyphenylamino)-1-deoxy-D-ribulose-5-phosphate carboxy-lyase(cyclizing) (R03508), EC 4.1.1.48
   1-(2-Carboxyphenylamino)-1-deoxy-D-ribulose 5-phosphate + 0.446876 prot_standard -> H2O, water + Indoleglycerol phosphate + CO2, carbon dioxide  (chloroplast)

8. N-(5-Phospho-beta-D-ribosyl)anthranilate ketol-isomerase (R03509_EXP_2), EC 5.3.1.24
   3 H+, proton + N-(5-Phospho-D-ribosyl)anthranilate + 0.0540662 prot_G01264 -> 1-(2-Carboxyphenylamino)-1-deoxy-D-ribulose 5-phosphate  (chloroplast)
   Genes: ATKyr_1_5G14320

9. L-serine hydro-lyase (adding indole; L-tryptophan-forming) (R00674_EXP_1), EC 4.2.1.20
   Indole + Serine + 1095.28 prot_G00663 + 1706.79 prot_G00989 -> H2O, water + L-Tryptophan  (chloroplast)
   Genes: ATKyr_1_3G49810 and ATKyr_1_4G34360

10. L-serine hydro-lyase (adding indole; L-tryptophan-forming) (R00674_EXP_2), EC 4.2.1.20
   Indole + Serine + 1095.28 prot_G00663 + 1683.57 prot_G01372 -> H2O, water + L-Tryptophan  (chloroplast)
   Genes: ATKyr_1_3G49810 and ATKyr_1_5G53640

11. N-(5-Phospho-D-ribosyl)anthranilate:pyrophosphate phosphoribosyl-transferase (reversible) (R01073_REV), EC 2.4.2.18
   Anthranilate + 5-Phosphoribosyl 1-pyrophosphate + 2.43005 prot_G01308 -> Diphosphate, Pyrophosphate + N-(5-Phospho-D-ribosyl)anthranilate  (chloroplast)
   Genes: ATKyr_1_5G25640

12. N-(5-Phospho-D-ribosyl)anthranilate:pyrophosphate phosphoribosyl-transferase (R01073), EC 2.4.2.18
   Diphosphate, Pyrophosphate + N-(5-Phospho-D-ribosyl)anthranilate + 2.43005 prot_G01308 -> Anthranilate + 5-Phosphoribosyl 1-pyrophosphate  (chloroplast)
   Genes: ATKyr_1_5G25640

13. Chorismate pyruvate-lyase (amino-accepting) (R00986_EXP_2), EC 4.1.3.27
   Glutamine + Chorismate + 28.0431 prot_G00589 + 12.147 prot_G01555 + 31.7586 prot_P32068 -> Pyruvate + Glutamate + H+, proton + Anthranilate  (chloroplast)
   Genes: ATKyr_1_2G30290 and ATKyr_1_5G56670 and At5g05730
   Note: GPR curated from Uniprot stating that this enzyme is aheterotetramer, and a phylogenetic tree from an MSA of allgenes from KEGG associated to this reaction to find out whichof the genes not manually curated in Uniprot is an isoform ofwhich manually curated subunit.